guanosine nucleotides degradation III in an organism or community that the file does not name
Subsystem of ecoli (jotech/gapseq), a genome-scale metabolic model of an organism or community that the file does not name. It holds 29 reactions and 16 genes.

- H2O + AMP => Phosphate + Adenosine in the cytosol. Adenosine 5'-monophosphate phosphohydrolase (EC 3.1.3.5), encoded by NP_414917.2 or NP_415013.1 or NP_415201.1 or NP_417224.1 or NP_417858.4 or NP_418791.1.
- Phosphate + Adenosine <=> Adenine + Ribose 1-phosphate in the cytosol. Adenosine:phosphate alpha-D-ribosyltransferase (EC 2.4.2.1), encoded by NP_416902.1 or NP_417084.1 or NP_418801.1.
- Phosphate + Deoxyadenosine <=> Adenine + deoxyribose-1-phosphate in the cytosol. Deoxyadenosine:orthophosphate ribosyltransferase (EC 2.4.2.1), encoded by NP_416902.1 or NP_417084.1 or NP_418801.1.
- Phosphate + Deoxyguanosine <=> Guanine + deoxyribose-1-phosphate in the cytosol. Deoxyguanosine:orthophosphate ribosyltransferase (EC 2.4.2.2, 2.4.2.4), encoded by NP_416902.1 or NP_417084.1 or NP_418799.1 or NP_418801.1.
- H2O + H+ + Guanine => NH3 + XAN in the cytosol. Guanine aminohydrolase (EC 3.5.4.3), encoded by NP_417359.1.
- H2O + NAD + HYXN <=> H+ + NADH + XAN in the cytosol. hypoxanthine:NAD+ oxidoreductase (EC 1.17.1.4), encoded by NP_414818.1 or NP_417342.1 or NP_417357.1.
- H2O + NAD + XAN <=> H+ + NADH + Urate in the cytosol. xanthine:NAD+ oxidoreductase (EC 1.17.1.4), encoded by (NP_414818.1 or NP_417342.1 or NP_417357.1) and NP_417343.1 and NP_417344.1.
- Phosphate + Guanosine <=> Ribose 1-phosphate + Guanine in the cytosol. guanosine:phosphate alpha-D-ribosyltransferase (EC 2.4.2.1), encoded by NP_416902.1 or NP_417084.1 or NP_418801.1.
- Phosphate + Inosine <=> Ribose 1-phosphate + HYXN in the cytosol. inosine:phosphate alpha-D-ribosyltransferase (EC 2.4.2.1), encoded by NP_416902.1 or NP_417084.1 or NP_418801.1.
- Phosphate + Deoxyinosine <=> HYXN + deoxyribose-1-phosphate in the cytosol. Deoxyinosine:orthophosphate ribosyltransferase (EC 2.4.2.2, 2.4.2.4), encoded by NP_416902.1 or NP_417084.1 or NP_418799.1 or NP_418801.1.
- Phosphate + Deoxyuridine <=> Uracil + deoxyribose-1-phosphate in the cytosol. deoxyuridine:orthophosphate 2-deoxy-D-ribosyltransferase (EC 2.4.2.2, 2.4.2.4), encoded by NP_416902.1 or NP_417084.1 or NP_418799.1 or NP_418801.1.
- Phosphate + Nebularine <=> Ribose 1-phosphate + Purine in the cytosol. purine-nucleoside:phosphate ribosyltransferase (EC 2.4.2.1), encoded by NP_416902.1 or NP_417084.1 or NP_418801.1.
- H2O + CMP => Phosphate + Cytidine in the cytosol. Cytidine-5'-monophosphate phosphohydrolase (EC 3.1.3.5), encoded by NP_414917.2 or NP_415013.1 or NP_415201.1 or NP_417224.1 or NP_417858.4 or NP_418791.1.
- H2O + UMP => Phosphate + Uridine in the cytosol. Uridine 5'-monophosphate phosphohydrolase (EC 3.1.3.5), encoded by NP_414917.2 or NP_415013.1 or NP_415201.1 or NP_417224.1 or NP_417858.4 or NP_418791.1.
- H2O + IMP => Phosphate + Inosine in the cytosol. Inosine 5'-monophosphate phosphohydrolase (EC 3.1.3.5), encoded by NP_414917.2 or NP_415013.1 or NP_415201.1 or NP_417224.1 or NP_417858.4 or NP_418791.1.
- H2O + GMP => Phosphate + Guanosine in the cytosol. Guanosine 5'-monophosphate phosphohydrolase (EC 3.1.3.5), encoded by NP_414917.2 or NP_415013.1 or NP_415201.1 or NP_417224.1 or NP_417858.4 or NP_418791.1.
- H2O + dTMP => Phosphate + Thymidine in the cytosol. Thymidylate 5'-phosphohydrolase (EC 3.1.3.5), encoded by NP_414917.2 or NP_415013.1 or NP_415201.1 or NP_417224.1 or NP_417858.4 or NP_418791.1.
- H2O + dCMP => Phosphate + Deoxycytidine in the cytosol. 2'-Deoxycytidine 5'-monophosphate phosphohydrolase (EC 3.1.3.5), encoded by NP_414917.2 or NP_415013.1 or NP_415201.1 or NP_417224.1 or NP_417858.4 or NP_418791.1.
- H2O + dGMP => Phosphate + Deoxyguanosine in the cytosol. 2'-Deoxyguanosine 5'-monophosphate phosphohydrolase (EC 3.1.3.5), encoded by NP_414917.2 or NP_415013.1 or NP_415201.1 or NP_417224.1 or NP_417858.4 or NP_418791.1.
- H2O + dAMP => Phosphate + Deoxyadenosine in the cytosol. 2'-Deoxyadenosine 5'-monophosphate phosphohydrolase (EC 3.1.3.5), encoded by NP_414917.2 or NP_415013.1 or NP_415201.1 or NP_417224.1 or NP_417858.4 or NP_418791.1.
- H2O + dUMP => Phosphate + Deoxyuridine in the cytosol. 2'-Deoxyuridine 5'-monophosphate phosphohydrolase (EC 3.1.3.5), encoded by NP_414917.2 or NP_415013.1 or NP_415201.1 or NP_417224.1 or NP_417858.4 or NP_418791.1.
- H2O + Nicotinamide ribonucleotide => Phosphate + N-Ribosylnicotinamide in the cytosol. Nicotinamide ribonucleotide phosphohydrolase (EC 3.1.3.5), encoded by NP_414917.2 or NP_415013.1 or NP_415201.1 or NP_417224.1 or NP_417858.4 or NP_418791.1.
- Phosphate + N-Ribosylnicotinamide => H+ + Ribose 1-phosphate + Nicotinamide in the cytosol. N-Ribosylnicotinamide:orthophosphate ribosyltransferase (EC 2.4.2.1), encoded by NP_416902.1 or NP_417084.1 or NP_418801.1.
- H2O + XMP => Phosphate + Xanthosine in the cytosol. Xanthosine 5'-phosphate phosphohydrolase (EC 3.1.3.5), encoded by NP_414917.2 or NP_415013.1 or NP_415201.1 or NP_417224.1 or NP_417858.4 or NP_418791.1.
- Phosphate + Xanthosine => Ribose 1-phosphate + XAN in the cytosol. Xanthosine:orthophosphate ribosyltransferase (EC 2.4.2.1), encoded by NP_416902.1 or NP_417084.1 or NP_418801.1.
- H2O + Nicotinate ribonucleotide => Phosphate + Nicotinate D-ribonucleoside in the cytosol. Nicotinate D-ribonucleotide phosphohydrolase (EC 3.1.3.5), encoded by NP_414917.2 or NP_415013.1 or NP_415201.1 or NP_417224.1 or NP_417858.4 or NP_418791.1.
- Phosphate + Nicotinate D-ribonucleoside => H+ + Ribose 1-phosphate + Niacin in the cytosol. Nicotinate D-ribonucleoside:orthophosphate ribosyltransferase (EC 2.4.2.1), encoded by NP_416902.1 or NP_417084.1 or NP_418801.1.
- H2O + 5'-Ribonucleotide => Phosphate + H+ + Ribonucleoside in the cytosol. 5'-ribonucleotide phosphohydrolase (EC 3.1.3.5), encoded by NP_414917.2 or NP_415013.1 or NP_415201.1 or NP_417224.1 or NP_417858.4 or NP_418791.1.
- H2O + dIMP => Phosphate + Deoxyinosine in the cytosol. 5'-nucleotidase (dIMP) (EC 3.1.3.5), encoded by NP_414917.2 or NP_415013.1 or NP_415201.1 or NP_417224.1 or NP_417858.4 or NP_418791.1.